One subsystem of Path2Models BMID000000140336, a genome-scale metabolic model of Methanohalobium evestigatum (strain DSM 3721 / OCM 161 / Z-7303): 3 reactions and 8 genes.
The model assigns no subsystems; reactions are grouped by the KEGG pathway of their KEGG reaction, so a group may be only a fragment of its pathway. Arrows are two-way because the pipeline did not curate directions.

reaction | equation | compartment | EC | gene rule | PMID
L-Glutamine amidohydrolase | H2O + L-glutamine zwitterion ⇌ NH4(+) + L-glutamate | intracellular | 1.4.1.13, 1.4.7.1, 3.5.1.2, 3.5.1.38, 4.3.3.6, 6.3.5.4, 6.3.5.5 | glnA [Metev_1498] or MetaCyc_GHG3_1477_MONOMER or MetaCyc_GHG3_1478_MONOMER or MetaCyc_GHG3_1545_MONOMER or MetaCyc_GHG3_1573_MONOMER or MetaCyc_GHG3_1511_MONOMER | -
L-glutamate:NAD+ oxidoreductase (deaminating) | H2O + NAD(+) + L-glutamate ⇌ H(+) + NADH(2-) + NH4(+) + 2-oxoglutarate | intracellular | 1.4.1.2, 1.4.1.3, 1.4.1.4 | METEV_RS05250 [Metev_1062] or METEV_RS08890 [Metev_1775] | -
L-Glutamate:NADP+ oxidoreductase (deaminating) | H2O + NADP(+) + L-glutamate ⇌ H(+) + NH4(+) + 2-oxoglutarate + NADPH | intracellular | 1.4.1.13, 1.4.1.2, 1.4.1.3, 1.4.1.4 | METEV_RS05250 [Metev_1062] or METEV_RS08890 [Metev_1775] or MetaCyc_GHG3_1511_MONOMER | -

Subsystem: D-Glutamine and D-glutamate metabolism